S31_minglc_871_04-11-2021 (andreas-wagner-uzh/community-assembly-2022), a genome-scale metabolic model of an organism or community that the file does not name: subsystems with one or two reactions
The model file names no subsystems; reactions are grouped by the subsystem or pathway that their identifiers have in BiGG, VMH, KEGG or MetaCyc, so a group may be only a fragment of its pathway.

cinchona alkaloids biosynthesis
1. rxn12135
   Corynantheal <-> 2 H+ + Cinchoninone  (cytosol)

Retinol metabolism
1. 11-cis-Retinyl-palmitate acylhydrolase
   H2O + 11-cis-Retinyl palmitate -> hdca + 11-cis-Retinol  (cytosol)

DDT degradation
1. rxn03565
   H2O + DDOH <-> 4 H+ + DDA  (cytosol)

Fatty acid elongation
1. trans-Oct-2-enoyl-CoA reductase
   NADPH + H+ + oc2coa -> NADP + occoa  (cytosol)
2. trans-Tetradec-2-enoyl-CoA reductase
   NADPH + H+ + (2E)-Tetradecenoyl-CoA -> NADP + tdcoa  (cytosol)

glycolate and glyoxylate degradation III
1. erythro-3-Hydroxy-L-aspartate glyoxylate-lyase
   erythro-3-Hydroxy-L-aspartate <-> Glycine + glx  (cytosol)

propene degradation
1. (S)-2-hydroxypropyl-CoM:2-mercaptoethanesulfonate lyase
   2-(S)-Hydroxypropyl-CoM <-> CoM + (S)-1,2-Epoxypropane  (cytosol)

D-Alanine metabolism
1. D-Alanine:2-oxoglutarate aminotransferase
   2-Oxoglutarate + D-Alanine <-> Pyruvate + glu-D  (cytosol)

Valine, leucine and isoleucine biosynthesis
1. (R)-2-Methylmalate hydro-lyase
   D-Citramalate -> H2O + Citraconate  (cytosol)

adenosylcobalamin biosynthesis II (aerobic)
1. S-adenosyl-L-methionine:uroporphyrinogen-III C-methyltransferase
   S-Adenosyl-L-methionine + UroporphyrinogenIII <-> S-Adenosyl-homocysteine + Precorrin 1  (cytosol)
2. S-adenosyl-L-methionine:precorrin-1 C-methyltransferase
   S-Adenosyl-L-methionine + Precorrin 1 <-> S-Adenosyl-homocysteine + dscl  (cytosol)

Biosynthesis of siderophore group nonribosomal peptides
1. rxn04454
   ichor -> Pyruvate + SALC  (cytosol)

Isoquinoline alkaloid biosynthesis
1. L-tyrosine,tetrahydrobiopterin:oxygen
   O2 + L-Tyrosine + Tetrahydrobiopterin -> L-Dopa + 4a-Hydroxytetrahydrobiopterin  (cytosol)

Glycerophospholipid metabolism
1. Phosphoethanolamine phosphohydrolase
   H2O + Phosphoethanolamine -> Phosphate + etha  (cytosol)
2. sn-Glycerol-3-phosphate:oxygen 2-oxidoreductase
   O2 + Glycerol-3-phosphate <-> H2O2 + Glycerone-phosphate  (cytosol)

Spodoptera littoralis pheromone biosynthesis
1. n-tetradecanoyl-CoA, NADPH2:O2 oxidoreductase [11-(E) desaturating]
   NADH + O2 + H+ + tdcoa <-> 2 H2O + NAD + (11E)-Tetradecenoyl-CoA  (cytosol)

sulfide oxidation III (persulfide dioxygenase)
1. S-sulfanylglutathione:oxygen oxidoreductase
   H2O + O2 + S-Sulfanylglutathione <-> GSH + Sulfite  (cytosol)

Carbon fixation in photosynthetic organisms
1. D-Fructose-6-phosphate D-erythrose-4-phosphate-lyase
   Phosphate + D-fructose-6-phosphate -> H2O + actp + D-Erythrose4-phosphate  (cytosol)

glycolysis V (Pyrococcus)
1. ADP:D-glucose 6-phosphotransferase
   ADP + D-Glucose <-> AMP + D-glucose-6-phosphate  (cytosol)

beta-pyrazole-1-ylalanine biosynthesis
1. O3-acetyl-L-serine:pyrazole 1-(2-amino-2-carboxyethyl)transferase
   Pyrazole + O-Acetyl-L-serine <-> Acetate + beta-Pyrazol-1-ylalanine  (cytosol)

Valine, leucine and isoleucine degradation
1. L-leucine:NAD+ oxidoreductase(deaminating)
   H2O + NAD + L-Leucine <-> NADH + NH3 + H+ + 4mop  (cytosol)
2. L-3-Amino-isobutanoate:2-oxoglutarate aminotransferase
   2-Oxoglutarate + L-3-Amino-isobutyrate <-> L-Glutamate + (2S)-2-methyl-3-oxopropanoate  (cytosol)

Riboflavin metabolism
1. 3,4-Dihydroxy-2-butanone 4-phosphate synthase
   ru5p-D -> for + db4p  (cytosol)
2. FAD nucleotidohydrolase
   H2O + FAD -> AMP + fmn  (cytosol)

Inositol phosphate metabolism
1. rxn12147
   H2O + DKDI -> 5-Deoxy glucuronic acid  (cytosol)

tetrahydropteridine recycling
1. 5,6,7,8-tetrahydropteridine:NADH+ oxidoreductase
   NAD + thptdn <-> NADH + H+ + dhptdn  (cytosol)

2'-deoxymugineic acid phytosiderophore biosynthesis
1. 2'-deoxymugineic acid:NAD+ 3''-oxidoreductase
   NAD + 2'-Deoxymugineic acid <-> NADH + H+ + 3''-Deamino-3''-oxonicotianamine  (cytosol)

Biotin metabolism
1. Biotinyl-5'-AMP:CoA ligase (AMP-forming)
   CoA + Biotinyl-5-AMP -> AMP + Biotinyl-CoA  (cytosol)

Steroid biosynthesis
1. Presqualene diphosphate:farnesyl-diphosphate farnesyltransferase
   NADPH + H+ + Presqualene diphosphate -> NADP + PPi + Supraene  (cytosol)
2. Cholesterol:NADP+ delta7-oxidoreductase
   NADPH + H+ + Provitamin D3 -> NADP + Cholesterol  (cytosol)

Glutathione metabolism
1. Thiosulfate:thiol sulfurtransferase
   2 GSH + H+ + tsul <-> Sulfite + gthox + H2S  (cytosol)

Carbon fixation pathways in prokaryotes
1. rxn00286
   Succinyl-CoA + L-Malate <-> Succinate + Malyl-CoA  (cytosol)
2. succinate:NAD+ oxidoreductase
   NAD + Succinate <-> NADH + H+ + fum  (cytosol)

Amino sugar and nucleotide sugar metabolism
1. N-Acetyl-D-glucosamine amidohydrolase
   H2O + N-Acetyl-D-glucosamine <-> Acetate + gam  (cytosol)
2. UDP-N-acetylmuramate:NADP+ oxidoreductase
   NADH + H+ + uaccg -> NAD + uamr  (cytosol)

Nitrogen metabolism
1. NADH:nitrate oxidoreductase
   NADH + H+ + no3 -> H2O + NAD + no2  (cytosol)

Synthesis and degradation of ketone bodies
1. (S)-3-Hydroxy-3-methylglutaryl-CoA acetoacetyl-CoA-lyase
   H2O + Acetyl-CoA + aacoa -> CoA + HMG-CoA  (cytosol)

Tropane, piperidine and pyridine alkaloid biosynthesis
1. rxn04575
   H2O + cinnm -> Tropate  (cytosol)

mannitol biosynthesis
1. D-mannitol-1-phosphate:NADP+ 6-oxidoreductase
   NADP + mnl1p <-> NADPH + H+ + man6p  (cytosol)

Polycyclic aromatic hydrocarbon degradation
1. 1-hydroxy-2-naphthoate:oxygen 1,2-oxidoreductase (decyclizing)
   O2 + 1-Hydroxy-2-naphthoate -> cis-2'-Carboxybenzalpyruvate  (cytosol)

Xylene degradation
1. 4-Methylcatechol:oxygen 2,3-oxidoreductase(decyclizing)
   O2 + 4-Methylcatechol -> 2-Hydroxy-5-methyl-cis,cis-muconic semialdehyde  (cytosol)

Chlorocyclohexane and chlorobenzene degradation
1. phenol,NADPH:oxygen oxidoreductase (2-hydroxylating)
   NADPH + O2 + H+ + Quinol -> H2O + NADP + Hydroxyquinol  (cytosol)

Atrazine degradation
1. Cyanuric acid amidohydrolase
   2 H2O + Cyanuric acid -> H2CO3 + Biuret  (cytosol)

superpathway of pentose and pentitol degradation
1. D-Arabinono-1,4-lactone lactonohydrolase
   H2O + D-Arabinono-1,4-lactone <-> D-Arabinonate  (cytosol)

ketogluconate metabolism
1. 2-dehydro-D-gluconate:NADP+ 2-oxidoreductase
   NADP + 2dhguln <-> NADPH + H+ + 25dkglcn  (cytosol)

Citrate cycle (TCA cycle)
1. Isocitrate:NAD+ oxidoreductase (decarboxylating)
   NAD + icit <-> NADH + CO2 + 2-Oxoglutarate + H+  (cytosol)
2. Isocitrate:NADP+ oxidoreductase (decarboxylating)
   NADP + icit <-> NADPH + H+ + Oxalosuccinate  (cytosol)

D-Glutamine and D-glutamate metabolism
1. D-Glutamine amidohydrolase
   H2O + D-Glutamine -> NH3 + glu-D  (cytosol)

acetyl-CoA fermentation to butanoate II
1. (S)-3-Hydroxybutanoyl-CoA:NADP+ oxidoreductase
   NADP + 3-Hydroxybutanoyl-CoA <-> NADPH + H+ + aacoa  (cytosol)

Chloroalkane and chloroalkene degradation
1. rxn04782
   3-Oxopropanoate -> CO2 + Acetaldehyde  (cytosol)

Terpenoid backbone biosynthesis
1. trans,trans-Farnesyl-diphosphate:isopentenyl-diphosphate
   ipdp + Farnesyldiphosphate -> PPi + Geranylgeranyl diphosphate  (cytosol)

L-leucine degradation III
1. 3-Methylbutanol:NAD(P) oxidoreductase
   NAD + Isoamyl alcohol <-> NADH + H+ + 3-Methylbutanal  (cytosol)

Butirosin and neomycin biosynthesis
1. FMNH2:NADP+ oxidoreductase
   NADP + fmnh2 <-> NADPH + fmn + H+  (cytosol)

Carotenoid biosynthesis
1. rxn11574
   gamma-Carotene -> beta-Carotene  (cytosol)

Styrene degradation
1. 2-phenylacetamide hydro-lyase (nitrile-forming)
   H2O + Benzyl cyanide -> 2-Phenylacetamide  (cytosol)

hydrogen oxidation II (aerobic, NAD)
1. Hydrogen:NAD+ oxidoreductase
   NAD + H2 <-> NADH + H+  (cytosol)

superoxide radicals degradation
1. Superoxide:superoxide oxidoreductase
   2 H+ + 2 O2- <-> O2 + H2O2  (cytosol)

hydrogen oxidation III (anaerobic, NADP)
1. hydrogen:NADP+ oxidoreductase
   NADP + H2 <-> NADPH + H+  (cytosol)

L-cysteine biosynthesis III (from L-homocysteine)
1. L-cystathionine cysteine-lyase
   (2R)-2-azaniumyl-4-{[(2R)-2-azaniumyl-2-carboxylatoethyl]sulfanyl}butanoate <-> L-Cysteine + 2-Aminobut-2-enoate  (cytosol)

Isoflavonoid biosynthesis
1. 2,7,4'-trihydroxyisoflavanone hydro-lyase (daidzein-forming)
   2,7,4'-Trihydroxyisoflavanone -> H2O + Daidzein  (cytosol)